One subsystem of Roseibacterium-elongatum (paromita98/RECONSTRUCTION-OF-GENOME-SCALE-METABOLIC-MODEL), a genome-scale metabolic model of Roseicyclus elongatus: 3 reactions and 1 gene.

1. polyphosphate kinase, EC 2.7.4.1
   PPi + ATP <=> ADP + Triphosphate  (cytosol)
   Genes: NZ_CP004372_1_261250_259196

2. Guanosine 3'-diphosphate 5'-triphosphate 5'-phosphohydrolase, EC 3.6.1.11
   H2O + Guanosine 5'-triphosphate,3'-diphosphate => Phosphate + H+ + Guanosine 3',5'-bis(diphosphate)  (cytosol)

3. polyphosphate kinase, EC 2.7.4.1
   Phosphate + ATP => PPi + ADP  (cytosol)
   Genes: NZ_CP004372_1_261250_259196

Subsystem: polyphosphate metabolism